One subsystem of Metapenta model (FLAGlab/MetaPeNTACore), a genome-scale metabolic model of an organism or community that the file does not name: 39 reactions and 1 gene.
The model file names no subsystems; reactions are grouped by the subsystem or pathway that their identifiers have in BiGG, VMH, KEGG or MetaCyc, so a group may be only a fragment of its pathway.

- S-Adenosyl-L-methionine; <=> 1-Aminocyclopropane-1-carboxylate; + 5'-Methylthioadenosine;. S-adenosyl-L-methionine methylthioadenosine-lyase (1-aminocyclopropane-1-carboxylate-forming), no gene assigned.
- 5'-Methylthioadenosine; + H2O; <=> Adenine; + 5-Methylthio-D-ribose;. methylthioadenosine methylthioribohydrolase, no gene assigned.
- ATP; + 5-Methylthio-D-ribose; <=> ADP; + S-Methyl-5-thio-D-ribose 1-phosphate;. ATP:S5-methyl-5-thio-D-ribose 1-phosphotransferase, no gene assigned.
- S-Methyl-5-thio-D-ribose 1-phosphate; <=> S-Methyl-5-thio-D-ribulose 1-phosphate;. 5-methylthio-5-deoxy-D-ribose-1-phosphate ketol-isomerase, no gene assigned.
- S-Methyl-5-thio-D-ribulose 1-phosphate; <=> 2,3-Diketo-5-methylthiopentyl-1-phosphate; + H2O;. S-methyl-5-thio-D-ribulose-1-phosphate hydro-lyase, no gene assigned.
- Orthophosphate; + Diphosphate; + S-Adenosyl-L-methionine; <=> ATP; + L-Methionine; + H2O;. ATP:L-methionine S-adenosyltransferase, no gene assigned.
- S-Adenosyl-L-homocysteine; + H2O; <=> Adenosine + L-Homocysteine;. S-adenosyl-L-homocysteine hydrolase, no gene assigned.
- S-Adenosyl-L-methionine; + L-Homocysteine; <=> S-Adenosyl-L-homocysteine; + L-Methionine;. S-adenosyl-L-methionine:L-homocysteine S-methyltransferase, no gene assigned.
- S-Adenosyl-L-methionine; + DNA cytosine; <=> S-Adenosyl-L-homocysteine; + 5-Methylcytosine in DNA;. S-adenosyl-L-methionine:DNA (cytosine-5-)-methyltransferase, no gene assigned.
- L-Methionine; + H2O; <=> Methanethiol; + Ammonia; + 2-Oxobutanoate;. L-methionine methanethiol-lyase (deaminating;2-oxobutanoate-forming), no gene assigned.
- L-Cysteine; + H2O; <=> Hydrogen sulfide; + Pyruvate; + Ammonia;. L-cysteine hydrogen-sulfide-lyase (deaminating; pyruvate-forming), no gene assigned.
- O-Succinyl-L-homoserine; + H2O; <=> 2-Oxobutanoate; + Succinate; + Ammonia;. O-succinyl-L-homoserine succinate-lyase (deaminating; 2-oxobutanoate-forming), no gene assigned.
- L-Cystathionine + H2O; <=> L-Homocysteine; + Ammonia; + Pyruvate;. L-cystathionine L-homocysteine-lyase (deaminating; pyruvate-forming), no gene assigned.
- D-Cysteine; + H2O; <=> Hydrogen sulfide; + Ammonia; + Pyruvate;. D-cysteine sulfide-lyase (deaminating; pyruvate-forming), no gene assigned.
- L-Cystine; + H2O; <=> Pyruvate; + Ammonia; + Thiocysteine;. L-cystine thiocysteine-lyase (deaminating; pyruvate-forming), no gene assigned.
- Mercaptopyruvate; + Thioredoxin; <=> Hydrogen sulfide; + Pyruvate; + Thioredoxin disulfide;. 3-mercaptopyruvate:sulfide sulfurtransferase, no gene assigned.
- O-Acetyl-L-serine; + Hydrogen sulfide; <=> L-Cysteine; + Acetate;. O3-acetyl-L-serine:hydrogen-sulfide 2-amino-2-carboxyethyltransferase;, no gene assigned.
- O-Acetyl-L-serine; + Thiosulfate; <=> S-Sulfo-L-cysteine + Acetate;. O-acetyl-L-serine:thiosulfate 2-amino-2-carboxyethyltransferase, no gene assigned.
- O-Acetyl-L-homoserine; + L-Cysteine; <=> L-Cystathionine + Acetate;. O-acetyl-L-homoserine succinate-lyase (adding cysteine), no gene assigned.
- O-Succinyl-L-homoserine; + L-Cysteine; <=> L-Cystathionine + Succinate;. O-succinyl-L-homoserine succinate-lyase (adding cysteine), no gene assigned.
- O-Succinyl-L-homoserine; + Hydrogen sulfide; <=> L-Homocysteine; + Succinate;. O4-succinyl-L-homoserine:hydrogen sulfide S-(3-amino-3-carboxypropyl)transferase;, encoded by 2.5.1.-.
- 5-Methyltetrahydropteroyltri-L-glutamate + L-Homocysteine; <=> Tetrahydropteroyltri-L-glutamate; + L-Methionine;. 5-methyltetrahydropteroyltri-L-glutamate:L-homocysteine S-methyltransferase, no gene assigned.
- 4-Methylthio-2-oxobutanoic acid; + L-Glutamate; <=> L-Methionine; + 2-Oxoglutarate;. 2-keto-4-methylthiobutyrate transamination, no gene assigned.
- L-Cysteine; + 2-Oxoglutarate; <=> Mercaptopyruvate; + L-Glutamate;. L-cysteine:2-oxoglutarate aminotransferase, no gene assigned.
- L-Cysteate; + 2-Oxoglutarate; <=> 3-Sulfopyruvate; + L-Glutamate;. L-cysteate:2-oxoglutarate aminotransferase, no gene assigned.
- 3-Sulfino-L-alanine; + 2-Oxoglutarate; <=> 3-Sulfinylpyruvate; + L-Glutamate;. 3-sulfino-L-alanine:2-oxoglutarate aminotransferase, no gene assigned.
- (2R)-3-Sulfolactate; + NAD+; <=> 3-Sulfopyruvate; + NADH; + H+;. (2R)-3-sulfolactate:NAD+ oxidoreductase, no gene assigned.
- S-Adenosyl-L-methionine; + H+; <=> S-Adenosylmethioninamine; + CO2;. S-adenosyl-L-methionine carboxy-lyase [S-adenosyl 3-(methylsulfanyl)propylamine-forming], no gene assigned.
- 1-Aminocyclopropane-1-carboxylate; + Ascorbate; + Oxygen; <=> Ethylene; + Cyanide ion; + Dehydroascorbate; + CO2; + 2 H2O;. 1-aminocyclopropane-1-carboxylate oxygenase (ethylene-forming), no gene assigned.
- 2-Hydroxy-3-keto-5-methylthiopentenyl-1-phosphate; + H2O; <=> 1,2-Dihydroxy-5-(methylthio)pent-1-en-3-one; + Orthophosphate;. 2-hydroxy-5-(methylthio)-3-oxopent-1-enyl phosphate phosphohydrolase, no gene assigned.
- O-Phospho-L-serine; + Hydrogen sulfide; <=> L-Cysteine; + Orthophosphate;. O-phospho-L-serine:hydrogen-sulfide 2-amino-2-carboxyethyltransferase, no gene assigned.
- 2,3-Diketo-5-methylthiopentyl-1-phosphate; + H2O; <=> 1,2-Dihydroxy-5-(methylthio)pent-1-en-3-one; + Orthophosphate;. 5-(methylthio)-2,3-dioxopentyl-phosphate phosphohydrolase (isomerizing), no gene assigned.
- 1,2-Dihydroxy-5-(methylthio)pent-1-en-3-one; + Oxygen; <=> 3-(Methylthio)propanoate; + Formate; + CO;. 1,2-dihydroxy-5-(methylthio)pent-1-en-3-one:oxygen oxidoreductase (formate- and CO-forming), no gene assigned.
- 1,2-Dihydroxy-5-(methylthio)pent-1-en-3-one; + Oxygen; <=> 4-Methylthio-2-oxobutanoic acid; + Formate;. 1,2-dihydroxy-5-(methylthio)pent-1-en-3-one:oxygen oxidoreductase (formate-forming), no gene assigned.
- L-Cysteine; + 2-Oxoglutarate; <=> Mercaptopyruvate; + Glutamate;. L-cysteine:2-oxoglutarate aminotransferase, no gene assigned.
- L-Cysteine; + Glutathione; + NADP+; <=> S-Glutathionyl-L-cysteine + NADPH;. L-cysteine,glutathione:NADP+ oxidoreductase (disulfide-forming);, no gene assigned.
- S-Adenosylmethioninamine; + Putrescine; <=> 5'-Methylthioadenosine; + Spermidine;. S-adenosylmethioninamine:putrescine 3-aminopropyltransferase, no gene assigned.
- 2,3-Diketo-5-methylthiopentyl-1-phosphate; <=> 2-Hydroxy-3-keto-5-methylthiopentenyl-1-phosphate;. 2,3-diketo-5-methylthiopentyl-1-phosphate keto---enol-isomerase, no gene assigned.
- L-Serine; + Acetyl-CoA; <=> O-Acetyl-L-serine; + CoA;. acetyl-CoA:L-serine O-acetyltransferase, no gene assigned.

Subsystem: Cysteine and methionine metabolism